Path2Models BMID000000142764: Lysine biosynthesis
Organism: Chlamydia trachomatis serovar E (strain E/11023)
12 reactions and 16 genes.
The model assigns no subsystems; reactions are grouped by the KEGG pathway of their KEGG reaction, so a group may be only a fragment of its pathway. Arrows are two-way because the pipeline did not curate directions.

- ATP + L-aspartate(1-) <-> 4-phosphonato-L-aspartic acid(2-) + ADP in the intracellular. ATP:L-aspartate 4-phosphotransferase (EC 2.7.2.4), encoded by E11023_01895 or MetaCyc_GJU4_383_MONOMER or MetaCyc_GJU4_713_MONOMER.
- H(+) + 4-phosphonato-L-aspartic acid(2-) + NADPH <-> L-aspartate 4-semialdehyde + NADP(+) + phosphate in the intracellular. L-Aspartate-4-semialdehyde:NADP+ oxidoreductase (phosphorylating) (EC 1.2.1.11), encoded by E11023_01900 or MetaCyc_GJU4_384_MONOMER.
- pyruvate + L-aspartate 4-semialdehyde <-> H(+) + H2O + (4S)-4-hydroxy-2,3,4,5-tetrahydro-(2S)-dipicolinate in the intracellular. L-aspartate-4-semialdehyde hydro-lyase [adding pyruvate and cyclizing; (2S,4S)-4-hydroxy-2,3,4,5-tetrahydrodipicolinate-forming] (EC 4.3.3.-, 4.3.3.7), encoded by E11023_01890 or MetaCyc_GJU4_382_MONOMER.
- H(+) + L-aspartate 4-semialdehyde + NADPH <-> L-homoserine zwitterion + NADP(+) in the intracellular. L-homoserine:NADP+ oxidoreductase (EC 1.1.1.3), encoded by MetaCyc_GJU4_383_MONOMER.
- H(+) + NADPH + (S)-2,3-dihydrodipicolinate <-> (S)-2,3,4,5-tetrahydrodipicolinate(2-) + NADP(+) in the intracellular. 2,3,4,5-Tetrahydrodipicolinate:NADP+ oxidoreductase (EC 1.3.1.26), encoded by E11023_01905.
- H(+) + H2O + (S)-2,3,4,5-tetrahydrodipicolinate(2-) + L-glutamate <-> 2-oxoglutarate + (2S,6S)-2,6-diaminopimelic acid dizwitterion in the intracellular. LL-2,6-diaminoheptanedioate:2-oxoglutarate aminotransferase (EC 2.6.1.83), encoded by E11023_02030 or MetaCyc_GJU4_412_MONOMER.
- (2S,6S)-2,6-diaminopimelic acid dizwitterion <-> meso-2,6-diaminopimelic acid dizwitterion in the intracellular. LL-2,6-Diaminoheptanedioate 2-epimerase (EC 5.1.1.7), encoded by E11023_02240 or MetaCyc_GJU4_456_MONOMER.
- H(+) + UDP-N-acetylmuramoyl-L-alanyl-D-gamma-glutamyl-meso-2,6-diaminoheptanedioate(4-) + ADP + phosphate <-> ATP + meso-2,6-diaminopimelic acid dizwitterion + UDP-N-acetylmuramoyl-L-alanyl-D-glutamate(4-) in the intracellular. UDP-N-acetylmuramoyl-L-alanyl-D-glutamate:(L)-meso-2,6-diaminoheptanedioate gamma-ligase (ADP-forming) (EC 6.3.2.13), encoded by E11023_01390 or MetaCyc_GJU4_283_MONOMER.
- H(+) + meso-2,6-diaminopimelic acid dizwitterion <-> CO(2) + L-lysinium(1+) in the intracellular. meso-2,6-diaminoheptanedioate carboxy-lyase (L-lysine-forming) (EC 4.1.1.20), no gene assigned.
- H(+) + NADH(2-) + (S)-2,3-dihydrodipicolinate <-> (S)-2,3,4,5-tetrahydrodipicolinate(2-) + NAD(+) in the intracellular. 2,3,4,5-Tetrahydrodipicolinate:NAD+ oxidoreductase (EC 1.3.1.26), encoded by E11023_01905.
- H(+) + H2O + (S)-2,3,4,5-tetrahydrodipicolinate(2-) <-> (S)-2-amino-6-oxopimelate in the intracellular. R04336 (EC 3.5.99.-), no gene assigned.
- H(+) + UDP-N-acetylmuramoyl-L-alanyl-D-glutamyl-6-carboxy-L-lysyl-D-alanyl-D-alanine + ADP + phosphate <-> UDP-N-acetylmuramoyl-L-alanyl-D-gamma-glutamyl-meso-2,6-diaminoheptanedioate(4-) + ATP + D-alanyl-D-alanine in the intracellular. UDP-N-acetylmuramoyl-L-alanyl-D-glutamyl-meso-2,6-diaminoheptanedioate:D-alanyl-D-alanine ligase(ADP-forming) (EC 6.3.2.10, 6.3.2.15), encoded by E11023_04000 or MetaCyc_GJU4_805_MONOMER.

Genes: E11023_01895, MetaCyc_GJU4_383_MONOMER, MetaCyc_GJU4_713_MONOMER, E11023_01900, MetaCyc_GJU4_384_MONOMER, E11023_02030, MetaCyc_GJU4_412_MONOMER, E11023_04000, MetaCyc_GJU4_805_MONOMER, E11023_01890, MetaCyc_GJU4_382_MONOMER, E11023_01905, E11023_02240, MetaCyc_GJU4_456_MONOMER, E11023_01390, MetaCyc_GJU4_283_MONOMER